Cardiolipin Biosynthesis CL(16:0/16:1(9Z)/16:0/16:1(9Z)) (SMP0077252, PW078268)

Organism: Bos taurus
Category: Metabolite Pathway / Metabolic
Propagated by homology from SMP0027055

Summary:
Cardiolipin (CL) is an important component of the inner mitochondrial membrane where it constitutes about 20% of the total lipid composition. It is essential for the optimal function of numerous enzymes that are involved in mitochondrial energy metabolism. (Wikipedia) Cardiolipin biosynthesis occurs mainly in the mitochondria, but there also exists an alternative synthesis route for CDP-diacylglycerol that takes place in the endoplasmic reticulum. This second route may supplement this pathway. All membrane-localized enzymes are coloured dark green in the image. First, dihydroxyacetone phosphate (or glycerone phosphate) from glycolysis is used by the cytosolic enzyme glycerol-3-phosphate dehydrogenase [NAD(+)] to synthesize sn-glycerol 3-phosphate. Second, the mitochondrial outer membrane enzyme glycerol-3-phosphate acyltransferase esterifies an acyl-group to the sn-1 position of sn-glycerol 3-phosphate to form 1-acyl-sn-glycerol 3-phosphate (lysophosphatidic acid or LPA). Third, the enzyme 1-acyl-sn-glycerol-3-phosphate acyltransferase converts LPA into phosphatidic acid (PA or 1,2-diacyl-sn-glycerol 3-phosphate) by esterifying an acyl-group to the sn-2 position of the glycerol backbone. PA is then transferred to the inner mitochondrial membrane to continue cardiolipin synthesis. Fourth, magnesium-dependent phosphatidate cytidylyltransferase catalyzes the conversion of PA into CDP-diacylglycerol. Fifth, CDP-diacylglycerol--glycerol-3-phosphate 3-phosphatidyltransferase synthesizes phosphatidylglycerophosphate (PGP). Sixth, phosphatidylglycerophosphatase and protein-tyrosine phosphatase dephosphorylates PGP to form phosphatidylglycerol (PG). Last, cardiolipin synthase catalyzes the synthesis of cardiolipin by transferring a phosphatidyl group from a second CDP-diacylglycerol to PG. It requires a divalent metal cation cofactor.

Proteins:
Glycerol-3-phosphate dehydrogenase [NAD(+)], cytoplasmic (GPD1, Q5EA88); Phosphatidate cytidylyltransferase 2 (CDS2, A0JNC1); Dihydroxyacetone phosphate acyltransferase (GNPAT, A4IF87); CDP-diacylglycerol--glycerol-3-phosphate 3-phosphatidyltransferase, mitochondrial (PGS1, Q2KJ28); CRLS1 protein (CRLS1, A5PJS7); Protein tyrosine phosphatase, mitochondrial 1 (PTPMT1, Q2NKZ7); 1-acyl-sn-glycerol-3-phosphate acyltransferase delta (AGPAT4, Q5E9R2)

Metabolites:
CDP-DG(16:0/16:1(9Z)); CL(16:0/16:1(9Z)/16:0/16:1(9Z)); Coenzyme A; Cytidine monophosphate; Cytidine triphosphate; Dihydroxyacetone phosphate; Glycerol 3-phosphate; Hydrogen Ion; LPA(16:0/0:0); NAD; NADH; PA(16:0/16:1(9Z)); PG(16:0/16:1(9Z)); PGP(16:0/16:1(9Z)); Palmitoleyl-CoA; Palmityl-CoA; Phosphate; Pyrophosphate; Water

Reactions:
1. NADH + Dihydroxyacetone phosphate + Hydrogen Ion => NAD + Glycerol 3-phosphate; enzyme: Glycerol-3-phosphate dehydrogenase [NAD(+)], cytoplasmic (GPD1)
2. Palmityl-CoA + Glycerol 3-phosphate => Coenzyme A + LPA(16:0/0:0); enzyme: Dihydroxyacetone phosphate acyltransferase (GNPAT)
3. LPA(16:0/0:0) + Palmitoleyl-CoA => Coenzyme A + PA(16:0/16:1(9Z)); enzyme: 1-acyl-sn-glycerol-3-phosphate acyltransferase delta (AGPAT4)
4. Transport: PA(16:0/16:1(9Z)) [Mitochondrial Outer Membrane] => PA(16:0/16:1(9Z)) [Mitochondrial Inner Membrane]
5. Cytidine triphosphate + PA(16:0/16:1(9Z)) => CDP-DG(16:0/16:1(9Z)) + Pyrophosphate; enzyme: Phosphatidate cytidylyltransferase 2 (CDS2); EC 2.7.7.41
6. CDP-DG(16:0/16:1(9Z)) + Glycerol 3-phosphate => PGP(16:0/16:1(9Z)) + Cytidine monophosphate; enzyme: CDP-diacylglycerol--glycerol-3-phosphate 3-phosphatidyltransferase, mitochondrial (PGS1); EC 2.7.8.5
7. PGP(16:0/16:1(9Z)) + Water => PG(16:0/16:1(9Z)) + Phosphate; enzyme: Protein tyrosine phosphatase, mitochondrial 1 (PTPMT1)
8. PG(16:0/16:1(9Z)) + CDP-DG(16:0/16:1(9Z)) => Cytidine monophosphate + CL(16:0/16:1(9Z)/16:0/16:1(9Z)); enzyme: CRLS1 protein (CRLS1)

Linked pathways:
Glycolysis via Dihydroxyacetone phosphate

References:
PMID 22409430, PMID 16305752, PMID 19393038